Shikimate Pathway in an organism or community that the file does not name
Subsystem of Model Exported from COBRA Toolbox (emilpaulitz/PCM), a genome-scale metabolic model of an organism or community that the file does not name. It holds 16 reactions and 8 genes.

- 5-Enolpyruvyl-shikimate-3-phosphate => Orthophosphate + Chorismate in the chloroplast. 5-O-(1-Carboxyvinyl)-3-phosphoshikimate phosphate-lyase (chorismate-forming) (EC 4.2.3.5), encoded by ATShahdara_1G44750.
- H2O, water + Phosphoenolpyruvate + Erythrose 4-phosphate => Orthophosphate + 3-Deoxy-D-arabino-heptulosonate-7-phosphate in the chloroplast. Phosphoenolpyruvate:D-erythrose-4-phosphate C-(1-carboxyvinyl)transferase (phosphate hydrolysing, 2-carboxy-2-oxoethyl-forming) (EC 2.5.1.54), encoded by ATShahdara_1G30780.
- Orthophosphate + 3-Deoxy-D-arabino-heptulosonate-7-phosphate => H2O, water + Phosphoenolpyruvate + Erythrose 4-phosphate in the chloroplast. Phosphoenolpyruvate:D-erythrose-4-phosphate C-(1-carboxyvinyl)transferase (phosphate hydrolysing, 2-carboxy-2-oxoethyl-forming) (reversible) (EC 2.5.1.54), encoded by ATShahdara_1G30780.
- H2O, water + Phosphoenolpyruvate + Erythrose 4-phosphate => Orthophosphate + 3-Deoxy-D-arabino-heptulosonate-7-phosphate in the chloroplast. Phosphoenolpyruvate:D-erythrose-4-phosphate C-(1-carboxyvinyl)transferase (phosphate hydrolysing, 2-carboxy-2-oxoethyl-forming) (EC 2.5.1.54), encoded by ATShahdara_4G40470.
- Orthophosphate + 3-Deoxy-D-arabino-heptulosonate-7-phosphate => H2O, water + Phosphoenolpyruvate + Erythrose 4-phosphate in the chloroplast. Phosphoenolpyruvate:D-erythrose-4-phosphate C-(1-carboxyvinyl)transferase (phosphate hydrolysing, 2-carboxy-2-oxoethyl-forming) (reversible) (EC 2.5.1.54), encoded by ATShahdara_4G40470.
- H2O, water + Phosphoenolpyruvate + Erythrose 4-phosphate => Orthophosphate + 3-Deoxy-D-arabino-heptulosonate-7-phosphate in the chloroplast. Phosphoenolpyruvate:D-erythrose-4-phosphate C-(1-carboxyvinyl)transferase (phosphate hydrolysing, 2-carboxy-2-oxoethyl-forming) (EC 2.5.1.54), encoded by ATShahdara_4G46900.
- Orthophosphate + 3-Deoxy-D-arabino-heptulosonate-7-phosphate => H2O, water + Phosphoenolpyruvate + Erythrose 4-phosphate in the chloroplast. Phosphoenolpyruvate:D-erythrose-4-phosphate C-(1-carboxyvinyl)transferase (phosphate hydrolysing, 2-carboxy-2-oxoethyl-forming) (reversible) (EC 2.5.1.54), encoded by ATShahdara_4G46900.
- H2O, water + 3-Dehydroshikimate => 3-Dehydroquinate in the chloroplast. 3-dehydroquinate hydro-lyase (reversible) (EC 4.2.1.10), encoded by ATShahdara_3G15580.
- 3-Dehydroquinate => H2O, water + 3-Dehydroshikimate in the chloroplast. 3-dehydroquinate hydro-lyase (EC 4.2.1.10), encoded by ATShahdara_3G15580.
- NADPH + H+, proton + 3-Dehydroshikimate => NADP+ + Shikimate in the chloroplast. shikimate:NADP+ 3-oxidoreductase (EC 1.1.1.25, 1.1.1.282), encoded by ATShahdara_3G15580.
- Adenosine 5-triphosphate + Shikimate => Adenosine 5-diphosphate + H+, proton + Shikimate 3-phosphate in the chloroplast. SA kinase (EC 2.7.1.71), no gene assigned.
- Phosphoenolpyruvate + Shikimate 3-phosphate => Orthophosphate + 5-Enolpyruvyl-shikimate-3-phosphate in the chloroplast. phosphoenolpyruvate:3-phosphoshikimate 5-O-(1-carboxyvinyl)-transferase (EC 2.5.1.19), encoded by ATShahdara_1G44760.
- Orthophosphate + 5-Enolpyruvyl-shikimate-3-phosphate => Phosphoenolpyruvate + Shikimate 3-phosphate in the chloroplast. phosphoenolpyruvate:3-phosphoshikimate 5-O-(1-carboxyvinyl)-transferase (reversible) (EC 2.5.1.19), encoded by ATShahdara_1G44760.
- Phosphoenolpyruvate + Shikimate 3-phosphate => Orthophosphate + 5-Enolpyruvyl-shikimate-3-phosphate in the chloroplast. phosphoenolpyruvate:3-phosphoshikimate 5-O-(1-carboxyvinyl)-transferase (EC 2.5.1.19), encoded by ATShahdara_2G43290.
- Orthophosphate + 5-Enolpyruvyl-shikimate-3-phosphate => Phosphoenolpyruvate + Shikimate 3-phosphate in the chloroplast. phosphoenolpyruvate:3-phosphoshikimate 5-O-(1-carboxyvinyl)-transferase (reversible) (EC 2.5.1.19), encoded by ATShahdara_2G43290.
- 3-Deoxy-D-arabino-heptulosonate-7-phosphate => Orthophosphate + 3-Dehydroquinate in the chloroplast. 2-Dehydro-3-deoxy-D-arabino-heptonate 7-phosphate phosphate-lyase (cyclyzing) (EC 4.2.3.4), encoded by ATShahdara_5G64660.